Glycolysis / Gluconeogenesis in Shigella flexneri
Subsystem of 623.0 (lanl/friendlyNets), a genome-scale metabolic model of Shigella flexneri. It holds 19 reactions and 34 genes.
The model file names no subsystems; reactions are grouped by the subsystem or pathway that their identifiers have in BiGG, VMH, KEGG or MetaCyc, so a group may be only a fragment of its pathway.

1. ATP:oxaloacetate carboxy-lyase (transphosphorylating;phosphoenolpyruvate-forming) (rxn00247_c0), EC 4.1.1.49
   ATP + Oxaloacetate -> CO2 + Phosphoenolpyruvate + ADP  (cytosol)
   Genes: QKW73669.1

2. 2-phospho-D-glycerate hydro-lyase (phosphoenolpyruvate-forming) (rxn00459_c0), EC 4.2.1.11
   2-Phospho-D-glycerate <-> H2O + Phosphoenolpyruvate  (cytosol)
   Genes: QKW74177.1

3. Salicin 6-phosphate glucohydrolase (rxn03482_c0), EC 3.2.1.86
   H2O + Salicin-6P -> beta-D-Glucose 6-phosphate + Saligenin  (cytosol)
   Genes: QKW74238.1 or QKW76170.1 or QKW74096.1

4. beta-D-Glucose 6-phosphate ketol-isomerase (rxn02380_c0), EC 5.3.1.9
   beta-D-Glucose 6-phosphate <-> D-fructose-6-phosphate  (cytosol)
   Genes: QKW73131.1

5. D-Glyceraldehyde-3-phosphate:NAD+ oxidoreductase(phosphorylating) (rxn00781_c0), EC 1.2.1.12, 1.2.1.59
   NAD + Phosphate + Glyceraldehyde3-phosphate <-> 1,3-Bisphospho-D-glycerate + NADH + H+  (cytosol)
   Genes: QKW75292.1 or QKW75015.1

6. ATP:3-phospho-D-glycerate 1-phosphotransferase (rxn01100_c0), EC 2.7.2.3
   3-Phosphoglycerate + ATP <-> ADP + 1,3-Bisphospho-D-glycerate  (cytosol)
   Genes: QKW74074.1

7. (S)-Lactate:NAD+ oxidoreductase (rxn00499_c0), EC 1.1.1.27
   NAD + L-Lactate <-> NADH + Pyruvate + H+  (cytosol)
   Genes: QKW73494.1

8. ATP:pyruvate 2-O-phosphotransferase (rxn00148_c0), EC 2.7.1.40
   ATP + Pyruvate -> ADP + Phosphoenolpyruvate + H+  (cytosol)
   Genes: QKW75099.1 or QKW74948.1

9. pyruvate:thiamin diphosphate acetaldehydetransferase (decarboxylating) (rxn00011_c0), EC 1.2.4.1, 2.2.1.6, 4.1.1.1
   Pyruvate + TPP + H+ -> CO2 + 2-Hydroxyethyl-ThPP  (cytosol)
   Genes: ((QKW73425.1 or QKW76136.1 or QKW73342.1) and (QKW73343.1 or QKW73424.1)) or QKW72751.1

10. 2-(alpha-Hydroxyethyl)thiamine diphosphate:lipoamide (rxn02342_c0), EC 1.2.4.1
   Lipoamide + 2-Hydroxyethyl-ThPP <-> TPP + S-Acetyldihydrolipoamide  (cytosol)
   Genes: QKW72751.1

11. acetyl-CoA:enzyme N6-(dihydrolipoyl)lysine S-acetyltransferase (rxn01871_c0), EC 2.3.1.12
   Acetyl-CoA + Dihydrolipoamide <-> CoA + S-Acetyldihydrolipoamide  (cytosol)
   Genes: QKW72750.1

12. D-glyceraldehyde-3-phosphate aldose-ketose-isomerase (rxn00747_c0), EC 5.3.1.1
   Glyceraldehyde3-phosphate <-> Glycerone-phosphate  (cytosol)
   Genes: QKW73221.1

13. Arbutin 6-phosphate glucohydrolase (rxn03481_c0), EC 3.2.1.86
   H2O + Arbutin-6P -> Quinol + beta-D-Glucose 6-phosphate  (cytosol)
   Genes: QKW74238.1 or QKW76170.1 or QKW74096.1

14. 2-Phospho-D-glycerate 2,3-phosphomutase (rxn01106_c0), EC 5.4.2.1, 5.4.2.11, 5.4.2.12
   2-Phospho-D-glycerate <-> 3-Phosphoglycerate  (cytosol)
   Genes: QKW72853.1 or QKW75990.1 or QKW73487.1

15. Ethanol:NAD+ oxidoreductase (rxn00543_c0), EC 1.1.1.1, 1.1.1.71
   Ethanol + NAD <-> NADH + H+ + Acetaldehyde  (cytosol)
   Genes: QKW73507.1 or QKW75261.1 or QKW75402.1 or QKW73055.1

16. Acetaldehyde:NADP+ oxidoreductase (rxn00507_c0), EC 1.2.1.3, 1.2.1.4, 1.2.1.5
   H2O + NADP + Acetaldehyde <-> NADPH + Acetate + 2 H+  (cytosol)
   Genes: QKW73508.1 or QKW73994.1 or QKW76045.1 or QKW73989.1

17. Acetate:CoA ligase (AMP-forming) (rxn00175_c0), EC 6.2.1.1
   ATP + CoA + Acetate -> PPi + AMP + Acetyl-CoA + H+  (cytosol)
   Genes: QKW73092.1

18. alpha-D-Glucose 1-phosphate 1,6-phosphomutase (rxn00704_c0), EC 5.4.2.2, 5.4.2.5
   Glucose-1-phosphate <-> D-glucose-6-phosphate  (cytosol)
   Genes: QKW75941.1

19. D-glucose 1-epimerase (rxn01171_c0), EC 5.1.3.3
   D-Glucose <-> beta-D-Glucose  (cytosol)
   Genes: QKW75991.1